De Novo Triacylglycerol Biosynthesis TG(22:0/18:1(9Z)/22:4(7Z,10Z,13Z,16Z)) (SMP0019712, PW020587)

Organism: Homo sapiens
Category: Metabolite Pathway / Metabolic

Reactions
1. NADH + Dihydroxyacetone phosphate + Hydrogen Ion => NAD + Glycerol 3-phosphate; catalysed by Glycerol-3-phosphate dehydrogenase [NAD(+)], cytoplasmic (GPD1)
2. Docosanoyl-CoA + Glycerol 3-phosphate => Coenzyme A + LPA(22:0/0:0); catalysed by Glycerol-3-phosphate acyltransferase 1, mitochondrial (GPAM)
3. Oleoyl-CoA + LPA(22:0/0:0) => Coenzyme A + PA(22:0/18:1(9Z)); catalysed by 1-acyl-sn-glycerol-3-phosphate acyltransferase alpha (AGPAT1)
4. Water + PA(22:0/18:1(9Z)) => Phosphate + DG(22:0/18:1(9Z)/0:0); catalysed by Phosphatidate phosphatase LPIN1 (LPIN1)
5. Adrenoyl-CoA + DG(22:0/18:1(9Z)/0:0) => TG(22:0/18:1(9Z)/22:4(7Z,10Z,13Z,16Z)) + Coenzyme A; catalysed by Diacylglycerol O-acyltransferase 1 (DGAT1)

Linked pathways
Glycolysis via Dihydroxyacetone phosphate

Proteins
Glycerol-3-phosphate acyltransferase 1, mitochondrial (GPAM, Q9HCL2); Glycerol-3-phosphate dehydrogenase [NAD(+)], cytoplasmic (GPD1, P21695); 1-acyl-sn-glycerol-3-phosphate acyltransferase alpha (AGPAT1, Q99943); Diacylglycerol O-acyltransferase 1 (DGAT1, O75907); Phosphatidate phosphatase LPIN1 (LPIN1, Q14693)

Metabolites
Adrenoyl-CoA; Coenzyme A; DG(22:0/18:1(9Z)/0:0); Dihydroxyacetone phosphate; Docosanoyl-CoA; Glycerol 3-phosphate; Hydrogen Ion; LPA(22:0/0:0); NAD; NADH; Oleoyl-CoA; PA(22:0/18:1(9Z)); Phosphate; TG(22:0/18:1(9Z)/22:4(7Z,10Z,13Z,16Z)); Water

Description
A triglyceride (TG, triacylglycerol, TAG, or triacylglyceride) is an ester derived from glycerol and three fatty acids. Triglycerides are the main constituents of body fat in humans and other animals, as well as vegetable fat. They are also present in the blood to enable the bidirectional transference of adipose fat and blood glucose from the liver, and are a major component of human skin oils. (Wikipedia) De novo biosynthesis of triglycerides is also known as the phosphatidic acid pathway, and it is mainly associated with the liver and adipose tissue. All membrane-localized enzymes are coloured dark green in the image. First, dihydroxyacetone phosphate (or glycerone phosphate) from glycolysis is used by the cytosolic enzyme glycerol-3-phosphate dehydrogenase [NAD(+)] to synthesize sn-glycerol 3-phosphate. Second, the mitochondrial outer membrane enzyme glycerol-3-phosphate acyltransferase esterifies an acyl-group to the sn-1 position of sn-glycerol 3-phosphate to form 1-acyl-sn-glycerol 3-phosphate (lysophosphatidic acid or LPA). The next three steps are localized to the endoplasmic reticulum membrane. The enzyme 1-acyl-sn-glycerol-3-phosphate acyltransferase converts LPA into phosphatidic acid (1,2-diacyl-sn-glycerol 3-phosphate) by esterifying an acyl-group to the sn-2 position of the glycerol backbone. Next, magnesium-dependent phosphatidate phosphatase catalyzes the conversion of phosphatidic acid into diacylglycerol. Last, the enzyme diacylglycerol O-acyltransferase synthesizes triacylglycerol from diacylglycerol and a fatty acyl-CoA.

References
PMID 18238778, PMID 21873652, PMID 16214399, PMID 8944226, PMID 24549054, PMID 7772607, PMID 14702039, PMID 17974005